A KEGG organism pathway
Organism: Candidatus Endomicrobiellum trichonymphae Rs-D17 (Prokaryotes > Bacteria > Elusimicrobiota > Endomicrobiellum)
The steps and any description are KEGG's general ones. This genome's genes are matched to them by orthology.
Only part of this genome's gene assignments is listed here.

[Reaction sequence 1]
1) L-Aspartate => 4-Phospho-L-aspartate. ATP + L-Aspartate <=> ADP + 4-Phospho-L-aspartate (R00480, EC 2.7.2.4). Catalysed by aspartate kinase: lysC (RSTT_692).
2) 4-Phospho-L-aspartate => L-Aspartate 4-semialdehyde. L-Aspartate 4-semialdehyde + Orthophosphate + NADP+ <=> 4-Phospho-L-aspartate + NADPH + H+ (R02291, EC 1.2.1.11). Catalysed by aspartate-semialdehyde dehydrogenase: asd (RSTT_407).
3) L-Aspartate 4-semialdehyde <=> L-Homoserine. L-Homoserine + NAD+ <=> L-Aspartate 4-semialdehyde + NADH + H+ (R01773, EC 1.1.1.3). Catalysed by homoserine dehydrogenase: thrA (RSTT_535). Alternatively: L-Homoserine + NADP+ <=> L-Aspartate 4-semialdehyde + NADPH + H+ (R01775, EC 1.1.1.3). Catalysed by homoserine dehydrogenase: thrA.
4) L-Homoserine => O-Phospho-L-homoserine. ATP + L-Homoserine <=> ADP + O-Phospho-L-homoserine (R01771, EC 2.7.1.39). Catalysed by homoserine kinase: thrB (RSTT_693).
5) O-Phospho-L-homoserine => L-Threonine. O-Phospho-L-homoserine + H2O <=> L-Threonine + Orthophosphate (R01466, EC 4.2.3.1). Catalysed by threonine synthase: thrC (RSTT_033).

[Reaction sequence 2]
1) Glycine + Lipoylprotein <=> [Protein]-S8-aminomethyldihydrolipoyllysine + CO2 (R03425, EC 1.4.4.2). Catalysed by glycine cleavage system P protein (glycine dehydrogenase) subunit 1: gcvPA (RSTT_678); glycine cleavage system P protein (glycine dehydrogenase) subunit 2: gcvPB (RSTT_679).
2) [Protein]-S8-aminomethyldihydrolipoyllysine + Tetrahydrofolate <=> Dihydrolipoylprotein + 5,10-Methylenetetrahydrofolate + Ammonia (R04125, EC 2.1.2.10). Catalysed by glycine cleavage system T protein (aminomethyltransferase): gcvT (RSTT_444).
3) Dihydrolipoylprotein => Lipoylprotein. Dihydrolipoylprotein + NAD+ <=> Lipoylprotein + NADH + H+ (R03815, EC 1.8.1.4). Catalysed by dihydrolipoyl dehydrogenase: pdhD (RSTT_445).
4) From the substrate of step 2: Glycine + Tetrahydrofolate => Ammonia + 5,10-Methylenetetrahydrofolate. Glycine + Tetrahydrofolate + NAD+ <=> 5,10-Methylenetetrahydrofolate + Ammonia + CO2 + NADH + H+ (R01221, EC 1.4.1.27). Catalysed by glycine cleavage system P protein (glycine dehydrogenase) subunit 1: gcvPA; glycine cleavage system P protein (glycine dehydrogenase) subunit 2: gcvPB; dihydrolipoyl dehydrogenase: pdhD; glycine cleavage system T protein (aminomethyltransferase): gcvT; glycine cleavage system H protein: gcvH (RSTT_677).

[Further reactions]
- Glycine <=> L-Serine. 5,10-Methylenetetrahydrofolate + Glycine + H2O <=> Tetrahydrofolate + L-Serine (R00945, EC 2.1.2.1). Catalysed by glycine hydroxymethyltransferase: glyA (RSTT_631).
- L-Serine => Phosphatidylserine. CDP-diacylglycerol + L-Serine <=> CMP + Phosphatidylserine (R01800, EC 2.7.8.8). Catalysed by CDP-diacylglycerol---serine O-phosphatidyltransferase: pssA (RSTT_305).
- L-Serine => L-Tryptophan. L-Serine + Indoleglycerol phosphate <=> L-Tryptophan + D-Glyceraldehyde 3-phosphate + H2O (R02722, EC 4.2.1.20). Catalysed by tryptophan synthase alpha chain: trpA (RSTT_107); tryptophan synthase beta chain: trpB (RSTT_106).
- 2-Phospho-D-glycerate <=> 3-Phospho-D-glycerate (R01518, EC 5.4.2.11). Catalysed by 2,3-bisphosphoglycerate-dependent phosphoglycerate mutase: RSTT_313.

This pathway is Glycine, serine and threonine metabolism - Candidatus Endomicrobiellum trichonymphae Rs-D17.
KEGG pathway eti00260
Class: Metabolism > Amino acid metabolism

[Modules complete in this genome]
- Threonine biosynthesis, aspartate => homoserine => threonine (M00018)
- Glycine cleavage system (M00621)
